filtered-Reactions.tbl (DriesClose/Validation-PaRMMoSaHN): androstenedione degradation
Organism: an organism or community that the file does not name
20 reactions and 3 genes.

1. Succinyl-CoA:acetyl-CoA C-acyltransferase, EC 2.3.1.9, 2.3.1.16
   CoA + 3-Oxoadipyl-CoA → Acetyl-CoA + Succinyl-CoA  (cytosol)
   Genes: KDHFCO_04870 or KDHFCO_10185

2. acetyl-CoA:propanoyl-CoA 2-C-acetyltransferase, EC 2.3.1.9, 2.3.1.16
   Acetyl-CoA + Propionyl-CoA ⇌ CoA + 2-Methylacetoacetyl-CoA  (cytosol)
   Genes: KDHFCO_04870 or KDHFCO_10185

3. butanoyl-CoA:acetyl-CoA C-butanoyltransferase, EC 2.3.1.9, 2.3.1.16
   Acetyl-CoA + Butyryl-CoA ⇌ CoA + 3-Oxohexanoyl-CoA  (cytosol)
   Genes: KDHFCO_04870 or KDHFCO_10185

4. Octanoyl-CoA:acetyl-CoA C-acyltransferase, EC 2.3.1.9, 2.3.1.16
   Acetyl-CoA + Octanoyl-CoA ⇌ CoA + 3-Oxodecanoyl-CoA  (cytosol)
   Genes: KDHFCO_04870 or KDHFCO_10185

5. myristoyl-CoA:acetylCoA C-myristoyltransferase, EC 2.3.1.9, 2.3.1.16
   Acetyl-CoA + Myristoyl-CoA ⇌ CoA + 3-Oxopalmitoyl-CoA  (cytosol)
   Genes: KDHFCO_04870 or KDHFCO_10185

6. Decanoyl-CoA:acetyl-CoA C-acyltransferase, EC 2.3.1.9, 2.3.1.16
   Acetyl-CoA + Decanoyl-CoA ⇌ CoA + 3-Oxododecanoyl-CoA  (cytosol)
   Genes: KDHFCO_04870 or KDHFCO_10185

7. Hexanoyl-CoA:acetyl-CoA C-acyltransferase, EC 2.3.1.9, 2.3.1.16
   Acetyl-CoA + Hexanoyl-CoA ⇌ CoA + 3-Oxooctanoyl-CoA  (cytosol)
   Genes: KDHFCO_04870 or KDHFCO_10185

8. rxn03796, EC 2.3.1.9, 2.3.1.16
   CoA + Benzoyl acetyl-CoA ⇌ H+ + Acetyl-CoA + Benzoyl-CoA  (cytosol)
   Genes: KDHFCO_04870 or KDHFCO_10185

9. Acyl-CoA:acetyl-CoA C-acyltransferase, EC 2.3.1.9, 2.3.1.16
   Acetyl-CoA + Acyl-CoA ⇌ CoA + 3-Oxoacyl-CoA  (cytosol)
   Genes: KDHFCO_04870 or KDHFCO_10185

10. Lauroyl-CoA:acetyl-CoA C-acyltransferase, EC 2.3.1.9, 2.3.1.16
   Acetyl-CoA + Lauroyl-CoA ⇌ CoA + 3-Oxotetradecanoyl-CoA  (cytosol)
   Genes: KDHFCO_04870 or KDHFCO_10185

11. rxn07681, EC 2.3.1.9, 2.3.1.16
   Acetyl-CoA + OPC6-CoA ⇌ CoA + 3-Oxo-OPC8-CoA  (cytosol)
   Genes: KDHFCO_04870 or KDHFCO_10185

12. rxn07685, EC 2.3.1.9, 2.3.1.16
   Acetyl-CoA + OPC4-CoA ⇌ CoA + 3-Oxo-OPC6-CoA  (cytosol)
   Genes: KDHFCO_04870 or KDHFCO_10185

13. rxn07689, EC 2.3.1.9, 2.3.1.16
   Acetyl-CoA + (+)-7-Isojasmonic acid CoA ⇌ CoA + 3-Oxo-OPC4-CoA  (cytosol)
   Genes: KDHFCO_04870 or KDHFCO_10185

14. rxn07727, EC 2.3.1.9, 2.3.1.16
   Acetyl-CoA + (4Z,7Z,10Z,13Z,16Z,19Z)-Docosahexaenoyl-CoA ⇌ CoA + (6Z,9Z,12Z,15Z,18Z,21Z)-3-Oxotetracosahexa-6,9,12,15,18,21-enoyl-CoA  (cytosol)
   Genes: KDHFCO_04870 or KDHFCO_10185

15. rxn07743, EC 2.3.1.9, 2.3.1.16
   Acetyl-CoA + (4Z,7Z,10Z,13Z,16Z)-Docosapentaenoyl-CoA ⇌ CoA + (6Z,9Z,12Z,15Z,18Z)-3-Oxotetracosapenta-6,9,12,15,18-enoyl-CoA  (cytosol)
   Genes: KDHFCO_04870 or KDHFCO_10185

16. 7-methyl-3-oxo-6-octenoyl-CoA:acetyl-CoA C-acyltransferase, EC 2.3.1.9, 2.3.1.16
   CoA + 7-Methyl-3-oxo-6-octenoyl-CoA ⇌ Acetyl-CoA + 5-Methylhex-4-enoyl-CoA  (cytosol)
   Genes: KDHFCO_04870 or KDHFCO_10185

17. 3-methylcrotonyl-CoA:acetyl-CoA C-acyltransferase, EC 2.3.1.9, 2.3.1.16
   CoA + 5-Methyl-3-oxo-4-hexenoyl-CoA ⇌ H+ + Acetyl-CoA + Dimethylacryloyl-CoA  (cytosol)
   Genes: KDHFCO_04870 or KDHFCO_10185

18. acetyl-CoA C-acyltransferase, putative / 3-ketoacyl-CoA thiolase, putative, EC 2.3.1.9, 2.3.1.16
   CoA + 3alpha,7alpha-Dihydroxy-5beta-24-oxocholestanoyl-CoA → Propionyl-CoA + Chenodeoxyglycocholoyl-CoA  (cytosol)
   Genes: KDHFCO_04870 or KDHFCO_10185

19. propanal:NAD+ oxidoreductase (CoA-acylating), EC 1.2.1.87
   NAD + CoA + Propanal ⇌ H+ + NADH + Propionyl-CoA  (cytosol)
   Genes: KDHFCO_12640

20. 3-ketoacyl-CoA thiolase, EC 2.3.1.9, 2.3.1.16
   CoA + 3-Oxostearoyl-CoA → H+ + Acetyl-CoA + Palmitoyl-CoA  (cytosol)
   Genes: KDHFCO_04870 or KDHFCO_10185

Genes: KDHFCO_04870, KDHFCO_10185, KDHFCO_12640